One subsystem of AGORA2 Ureaplasma urealyticum serovar 12 str ATCC 33696, a genome-scale metabolic model of Ureaplasma urealyticum serovar 12 str ATCC 33696, version 2.01: 89 reactions and 113 genes.

1. Demand for ATP, Cytosolic
   ATP + H2O → ADP + H+ + phosphate  (cytosol)
   MetaNetX MNXR892

2. DNA replication
   → DNA replication  (cytosol)
   Genes: (WP_004026018.1 or UUR12_RS01110) and UUR12_RS03130 and (UUR12_RS01835 or WP_004026255.1) and (UUR12_RS00705 or WP_004025678.1) and (WP_004026228.1 or UUR12_RS01185) and unknown gene and UUR12_RS02030 and (UUR12_RS00360 or UUR12_RS00435 or UUR12_RS00630) and (WP_004025553.1 or UUR12_RS00700) and unknown gene and UUR12_RS03015 and UUR12_RS00645 and UUR12_RS03220 and UUR12_RS00715 and (WP_004025516.1 or UUR12_RS01425) and UUR12_RS03215 and UUR12_RS02025 and UUR12_RS02275 and UUR12_RS01770 and unknown genes and UUR12_RS01020 and UUR12_RS00465

3. Protein biosynthesis
   → Protein biosynthesis  (cytosol)
   Genes: UUR12_RS01340 and UUR12_RS03355 and UUR12_RS01470 and UUR12_RS00015 and UUR12_RS02595 and UUR12_RS02705 and (UUR12_RS00725 or WP_004026004.1) and UUR12_RS01105 and UUR12_RS00020 and UUR12_RS01060 and UUR12_RS02635 and UUR12_RS00105 and UUR12_RS00795 and (UUR12_RS01520 or UUR12_RS01510) and UUR12_RS01420 and UUR12_RS01140 and UUR12_RS02710 and UUR12_RS02070 and UUR12_RS02665 and unknown gene and UUR12_RS02590 and UUR12_RS03155 and UUR12_RS00300 and UUR12_RS01515 and unknown genes and UUR12_RS00195 and UUR12_RS03465 and UUR12_RS00125 and UUR12_RS00445 and UUR12_RS02625 and UUR12_RS00155 and (UUR12_RS02045 or WP_004025631.1) and UUR12_RS03325 and UUR12_RS01115 and UUR12_RS01830 and UUR12_RS00985 and UUR12_RS00115 and UUR12_RS02615 and UUR12_RS02660 and UUR12_RS01460 and UUR12_RS02670 and UUR12_RS02655 and UUR12_RS01330 and UUR12_RS02605 and UUR12_RS02610 and UUR12_RS02715 and UUR12_RS01465 and UUR12_RS01265 and UUR12_RS01485 and UUR12_RS02680 and (UUR12_RS00570 or UUR12_RS01475) and UUR12_RS02645 and UUR12_RS01430 and UUR12_RS01065 and UUR12_RS03030 and UUR12_RS02630 and UUR12_RS02305 and UUR12_RS02650 and UUR12_RS01435 and UUR12_RS02775 and UUR12_RS03345 and unknown gene and UUR12_RS02075 and UUR12_RS02725 and UUR12_RS02640 and UUR12_RS02880 and UUR12_RS01270 and UUR12_RS02675 and UUR12_RS02875 and UUR12_RS02835 and UUR12_RS02620 and UUR12_RS02600 and UUR12_RS00485 and UUR12_RS01570 and UUR12_RS02840 and UUR12_RS01575

4. RNA transcription
   → RNA transcription  (cytosol)
   Genes: unknown genes and UUR12_RS01335 and UUR12_RS00150 and unknown genes and UUR12_RS03075 and UUR12_RS03235 and UUR12_RS00240 and UUR12_RS00235 and UUR12_RS02720 and (UUR12_RS01120 or WP_004025778.1)

Boundary reactions, cytosol, leaves the system: 5-deoxyribose.

Boundary reactions, extracellular space, both ways: 2-Demethylmenaquinone 8; Acetate; Adenine; L-alanine; L-alanyl-L-aspartate; L-alanyl-L-glutamine; L-alanyl-L-glutamate; L-alanylglycine; L-alanyl-L-histidine; L-alanyl-L-leucine; L-alanyl-L-threonine; L-arginine; L-aspartate; calcium(2+); Cadmium; L-cysteinylglycine; Citrate; Chloride; Carbon dioxide; Co2+; Cu2+; 2-deoxyadenosine; Deoxycytidine; Gemcitabine; 2,2-Difluorodeoxyuridine; dTTP; Fe2+; Fe3+; Ferrichrome; Folate; L-glutamate; Glycyl-L-asparagine; Glycyl-L-aspartate; Glycerol; Glycerol 3-phosphate; Gly-Cys; Glycyl-L-glutamine; Glycyl-L-glutamate; Glycylleucine; Glycyl-L-methionine; Glycylphenylalanine; Glycylproline; Glycyl-L-tyrosine; Guanosine; Reduced glutathione; proton; Water; Hg2+; L-histidine; L-isoleucine; potassium; L-leucine; L-lysine; L-methionine; L-methionyl-L-alanine; magnesium; Mn2+; Menaquinone 8; Nicotinate; Ammonium; Nitrite; O2; octadecanoate (n-C18:0); Lead; L-phenylalanine; Protoheme; hydrogenphosphate; (R)-Pantothenate; L-proline; Putrescine; Ubiquinone-8; Riboflavin; Siroheme; sulfate; Spermidine; Thiamin; L-threonine; Thymidine; L-tryptophan; L-tyrosine; Urea; L-valine; Zinc.

Boundary reactions, cytosol, both ways: Produced biomass.

Subsystem: Exchange/demand reaction